A KEGG organism pathway
Organism: Luteibacter pinisoli (Prokaryotes > Bacteria > other Gammaproteobacteria > Luteibacter)
Derived from the reference map by orthology, which does not show that the pathway is active here.

[Reaction sequence 1]
(1) Acetyl-[acyl-carrier protein] + Malonyl-[acyl-carrier protein] => Acetoacetyl-[acp]. Acetyl-[acyl-carrier protein] + Malonyl-[acyl-carrier protein] <=> Acetoacetyl-[acp] + CO2 + Acyl-carrier protein (R04355, EC 2.3.1.179, 2.3.1.41). Catalysed by 3-oxoacyl-[acyl-carrier-protein] synthase I: FIV34_01590, FIV34_14790; 3-oxoacyl-[acyl-carrier-protein] synthase II: FIV34_10120, fabF (FIV34_13495), FIV34_14785.
(2) Acetoacetyl-[acp] => (3R)-3-Hydroxybutanoyl-[acyl-carrier protein]. (3R)-3-Hydroxybutanoyl-[acyl-carrier protein] + NADP+ <=> Acetoacetyl-[acp] + NADPH + H+ (R04533, EC 1.1.1.100). Catalysed by 3-oxoacyl-[acyl-carrier protein] reductase: FIV34_00230, FIV34_01720, FIV34_10745, fabG (FIV34_13505), FIV34_14500, fabG (FIV34_14820), FIV34_19865.
(3) (3R)-3-Hydroxybutanoyl-[acyl-carrier protein] => But-2-enoyl-[acyl-carrier protein]. (3R)-3-Hydroxybutanoyl-[acyl-carrier protein] <=> But-2-enoyl-[acyl-carrier protein] + H2O (R04428, EC 4.2.1.59). Catalysed by 3-hydroxyacyl-[acyl-carrier-protein] dehydratase: FIV34_01560, FIV34_14805, fabZ (FIV34_16015).
(4) But-2-enoyl-[acyl-carrier protein] => Butyryl-[acp]. Butyryl-[acp] + NAD+ <=> But-2-enoyl-[acyl-carrier protein] + NADH + H+ (R04429, EC 1.3.1.9). Catalysed by enoyl-[acyl-carrier protein] reductase / trans-2-enoyl-CoA reductase (NAD+): FIV34_13680.
(5) Butyryl-[acp] + Malonyl-[acyl-carrier protein] => 3-Oxohexanoyl-[acp]. Butyryl-[acp] + Malonyl-[acyl-carrier protein] <=> 3-Oxohexanoyl-[acp] + CO2 + Acyl-carrier protein (R04952, EC 2.3.1.179, 2.3.1.41). Catalysed by 3-oxoacyl-[acyl-carrier-protein] synthase I: FIV34_01590, FIV34_14790; 3-oxoacyl-[acyl-carrier-protein] synthase II: FIV34_10120, fabF, FIV34_14785.
(6) 3-Oxohexanoyl-[acp] => (3R)-3-Hydroxyhexanoyl-[acyl-carrier protein]. (3R)-3-Hydroxyhexanoyl-[acyl-carrier protein] + NADP+ <=> 3-Oxohexanoyl-[acp] + NADPH + H+ (R04953, EC 1.1.1.100). Catalysed by 3-oxoacyl-[acyl-carrier protein] reductase: FIV34_00230, FIV34_01720, FIV34_10745, fabG, FIV34_14500, FIV34_19865.
(7) (3R)-3-Hydroxyhexanoyl-[acyl-carrier protein] => trans-Hex-2-enoyl-[acp]. (3R)-3-Hydroxyhexanoyl-[acyl-carrier protein] <=> trans-Hex-2-enoyl-[acp] + H2O (R04954, EC 4.2.1.59). Catalysed by 3-hydroxyacyl-[acyl-carrier-protein] dehydratase: FIV34_01560, FIV34_14805, fabZ.
(8) trans-Hex-2-enoyl-[acp] => Hexanoyl-[acp]. Hexanoyl-[acp] + NAD+ <=> trans-Hex-2-enoyl-[acp] + NADH + H+ (R04955, EC 1.3.1.9). Catalysed by enoyl-[acyl-carrier protein] reductase / trans-2-enoyl-CoA reductase (NAD+): FIV34_13680.
(9) Hexanoyl-[acp] + Malonyl-[acyl-carrier protein] => 3-Oxooctanoyl-[acp]. Hexanoyl-[acp] + Malonyl-[acyl-carrier protein] <=> 3-Oxooctanoyl-[acp] + CO2 + Acyl-carrier protein (R04957, EC 2.3.1.179, 2.3.1.41). Catalysed by 3-oxoacyl-[acyl-carrier-protein] synthase I: FIV34_01590, FIV34_14790; 3-oxoacyl-[acyl-carrier-protein] synthase II: FIV34_10120, fabF, FIV34_14785.
(10) 3-Oxooctanoyl-[acp] => (3R)-3-Hydroxyoctanoyl-[acyl-carrier protein]. (3R)-3-Hydroxyoctanoyl-[acyl-carrier protein] + NADP+ <=> 3-Oxooctanoyl-[acp] + NADPH + H+ (R04536, EC 1.1.1.100). Catalysed by 3-oxoacyl-[acyl-carrier protein] reductase: FIV34_00230, FIV34_01720, FIV34_10745, fabG, FIV34_14500, FIV34_19865.
(11) (3R)-3-Hydroxyoctanoyl-[acyl-carrier protein] => trans-Oct-2-enoyl-[acp]. (3R)-3-Hydroxyoctanoyl-[acyl-carrier protein] <=> trans-Oct-2-enoyl-[acp] + H2O (R04537, EC 4.2.1.59). Catalysed by 3-hydroxyacyl-[acyl-carrier-protein] dehydratase: FIV34_01560, FIV34_14805, fabZ.
(12) trans-Oct-2-enoyl-[acp] => Octanoyl-[acp]. Octanoyl-[acp] + NAD+ <=> trans-Oct-2-enoyl-[acp] + NADH + H+ (R04958, EC 1.3.1.9). Catalysed by enoyl-[acyl-carrier protein] reductase / trans-2-enoyl-CoA reductase (NAD+): FIV34_13680.
(13) Octanoyl-[acp] + Malonyl-[acyl-carrier protein] => 3-Oxodecanoyl-[acp]. Octanoyl-[acp] + Malonyl-[acyl-carrier protein] <=> 3-Oxodecanoyl-[acp] + CO2 + Acyl-carrier protein (R04960, EC 2.3.1.179, 2.3.1.41). Catalysed by 3-oxoacyl-[acyl-carrier-protein] synthase I: FIV34_01590, FIV34_14790; 3-oxoacyl-[acyl-carrier-protein] synthase II: FIV34_10120, fabF, FIV34_14785.
(14) 3-Oxodecanoyl-[acp] => (3R)-3-Hydroxydecanoyl-[acyl-carrier protein]. (3R)-3-Hydroxydecanoyl-[acyl-carrier protein] + NADP+ <=> 3-Oxodecanoyl-[acp] + NADPH (R04534, EC 1.1.1.100). Catalysed by 3-oxoacyl-[acyl-carrier protein] reductase: FIV34_00230, FIV34_01720, FIV34_10745, fabG, FIV34_14500, FIV34_19865.
(15) (3R)-3-Hydroxydecanoyl-[acyl-carrier protein] => trans-Dec-2-enoyl-[acp]. (3R)-3-Hydroxydecanoyl-[acyl-carrier protein] <=> trans-Dec-2-enoyl-[acp] + H2O (R04535, EC 4.2.1.59). Catalysed by 3-hydroxyacyl-[acyl-carrier-protein] dehydratase: FIV34_01560, FIV34_14805, fabZ.
(16) trans-Dec-2-enoyl-[acp] => Decanoyl-[acp]. Decanoyl-[acp] + NAD+ <=> trans-Dec-2-enoyl-[acp] + NADH + H+ (R04961, EC 1.3.1.9). Catalysed by enoyl-[acyl-carrier protein] reductase / trans-2-enoyl-CoA reductase (NAD+): FIV34_13680.
(17) Decanoyl-[acp] + Malonyl-[acyl-carrier protein] => 3-Oxododecanoyl-[acp]. Decanoyl-[acp] + Malonyl-[acyl-carrier protein] <=> 3-Oxododecanoyl-[acp] + CO2 + Acyl-carrier protein (R04963, EC 2.3.1.179, 2.3.1.41). Catalysed by 3-oxoacyl-[acyl-carrier-protein] synthase I: FIV34_01590, FIV34_14790; 3-oxoacyl-[acyl-carrier-protein] synthase II: FIV34_10120, fabF, FIV34_14785.
(18) 3-Oxododecanoyl-[acp] => (3R)-3-Hydroxydodecanoyl-[acyl-carrier protein]. (3R)-3-Hydroxydodecanoyl-[acyl-carrier protein] + NADP+ <=> 3-Oxododecanoyl-[acp] + NADPH + H+ (R04964, EC 1.1.1.100). Catalysed by 3-oxoacyl-[acyl-carrier protein] reductase: FIV34_00230, FIV34_01720, FIV34_10745, fabG, FIV34_14500, FIV34_19865.
(19) (3R)-3-Hydroxydodecanoyl-[acyl-carrier protein] => trans-Dodec-2-enoyl-[acp]. (3R)-3-Hydroxydodecanoyl-[acyl-carrier protein] <=> trans-Dodec-2-enoyl-[acp] + H2O (R04965, EC 4.2.1.59). Catalysed by 3-hydroxyacyl-[acyl-carrier-protein] dehydratase: FIV34_01560, FIV34_14805, fabZ.
(20) trans-Dodec-2-enoyl-[acp] => Dodecanoyl-[acyl-carrier protein]. Dodecanoyl-[acyl-carrier protein] + NAD+ <=> trans-Dodec-2-enoyl-[acp] + NADH + H+ (R04724, EC 1.3.1.9). Catalysed by enoyl-[acyl-carrier protein] reductase / trans-2-enoyl-CoA reductase (NAD+): FIV34_13680.
(21) Dodecanoyl-[acyl-carrier protein] + Malonyl-[acyl-carrier protein] => 3-Oxotetradecanoyl-[acp]. Dodecanoyl-[acyl-carrier protein] + Malonyl-[acyl-carrier protein] <=> 3-Oxotetradecanoyl-[acp] + CO2 + Acyl-carrier protein (R04726, EC 2.3.1.179, 2.3.1.41). Catalysed by 3-oxoacyl-[acyl-carrier-protein] synthase I: FIV34_01590, FIV34_14790; 3-oxoacyl-[acyl-carrier-protein] synthase II: FIV34_10120, fabF, FIV34_14785.
(22) 3-Oxotetradecanoyl-[acp] => (3R)-3-Hydroxytetradecanoyl-[acyl-carrier protein]. (3R)-3-Hydroxytetradecanoyl-[acyl-carrier protein] + NADP+ <=> 3-Oxotetradecanoyl-[acp] + NADPH + H+ (R04566, EC 1.1.1.100). Catalysed by 3-oxoacyl-[acyl-carrier protein] reductase: FIV34_00230, FIV34_01720, FIV34_10745, fabG, FIV34_14500, FIV34_19865.
(23) (3R)-3-Hydroxytetradecanoyl-[acyl-carrier protein] => trans-Tetradec-2-enoyl-[acp]. (3R)-3-Hydroxytetradecanoyl-[acyl-carrier protein] <=> trans-Tetradec-2-enoyl-[acp] + H2O (R04568, EC 4.2.1.59). Catalysed by 3-hydroxyacyl-[acyl-carrier-protein] dehydratase: FIV34_01560, FIV34_14805, fabZ.
(24) trans-Tetradec-2-enoyl-[acp] => Tetradecanoyl-[acp]. Tetradecanoyl-[acp] + NAD+ <=> trans-Tetradec-2-enoyl-[acp] + NADH + H+ (R04966, EC 1.3.1.9). Catalysed by enoyl-[acyl-carrier protein] reductase / trans-2-enoyl-CoA reductase (NAD+): FIV34_13680.
(25) Tetradecanoyl-[acp] + Malonyl-[acyl-carrier protein] => 3-Oxohexadecanoyl-[acp]. Tetradecanoyl-[acp] + Malonyl-[acyl-carrier protein] <=> 3-Oxohexadecanoyl-[acp] + CO2 + Acyl-carrier protein (R04968, EC 2.3.1.179, 2.3.1.41). Catalysed by 3-oxoacyl-[acyl-carrier-protein] synthase I: FIV34_01590, FIV34_14790; 3-oxoacyl-[acyl-carrier-protein] synthase II: FIV34_10120, fabF, FIV34_14785.
(26) 3-Oxohexadecanoyl-[acp] => (3R)-3-Hydroxypalmitoyl-[acyl-carrier protein]. (3R)-3-Hydroxypalmitoyl-[acyl-carrier protein] + NADP+ <=> 3-Oxohexadecanoyl-[acp] + NADPH + H+ (R04543, EC 1.1.1.100). Catalysed by 3-oxoacyl-[acyl-carrier protein] reductase: FIV34_00230, FIV34_01720, FIV34_10745, fabG, FIV34_14500, FIV34_19865.
(27) (3R)-3-Hydroxypalmitoyl-[acyl-carrier protein] => trans-Hexadec-2-enoyl-[acp]. (3R)-3-Hydroxypalmitoyl-[acyl-carrier protein] <=> trans-Hexadec-2-enoyl-[acp] + H2O (R04544, EC 4.2.1.59). Catalysed by 3-hydroxyacyl-[acyl-carrier-protein] dehydratase: FIV34_01560, FIV34_14805, fabZ.
(28) trans-Hexadec-2-enoyl-[acp] => Hexadecanoyl-[acp]. Hexadecanoyl-[acp] + NAD+ <=> trans-Hexadec-2-enoyl-[acp] + NADH + H+ (R04969, EC 1.3.1.9). Catalysed by enoyl-[acyl-carrier protein] reductase / trans-2-enoyl-CoA reductase (NAD+): FIV34_13680.

[Reaction sequence 2]
(1) Palmitoyl-CoA => trans-Hexadec-2-enoyl-CoA. Palmitoyl-CoA + FAD <=> trans-Hexadec-2-enoyl-CoA + FADH2 (R01279, EC 1.3.99.-). Catalysed by acyl-CoA dehydrogenase: FIV34_04560.
(2) trans-Hexadec-2-enoyl-CoA <=> (S)-3-Hydroxyhexadecanoyl-CoA. (S)-3-Hydroxyhexadecanoyl-CoA <=> trans-Hexadec-2-enoyl-CoA + H2O (R04738, EC 4.2.1.17). Catalysed by 3-hydroxyacyl-CoA dehydrogenase / enoyl-CoA hydratase / 3-hydroxybutyryl-CoA epimerase: FIV34_08445.
(3) (S)-3-Hydroxyhexadecanoyl-CoA <=> 3-Oxopalmitoyl-CoA. (S)-3-Hydroxyhexadecanoyl-CoA + NAD+ <=> 3-Oxopalmitoyl-CoA + NADH + H+ (R04737, EC 1.1.1.35). Catalysed by 3-hydroxyacyl-CoA dehydrogenase / enoyl-CoA hydratase / 3-hydroxybutyryl-CoA epimerase: FIV34_08445; 3-hydroxyacyl-CoA dehydrogenase: FIV34_10410.
(4) 3-Oxopalmitoyl-CoA <=> Tetradecanoyl-CoA + Acetyl-CoA. Tetradecanoyl-CoA + Acetyl-CoA <=> CoA + 3-Oxopalmitoyl-CoA (R03991, EC 2.3.1.16). Catalysed by acetyl-CoA acyltransferase: FIV34_10415.
(5) Tetradecanoyl-CoA => trans-Tetradec-2-enoyl-CoA. Tetradecanoyl-CoA + FAD <=> trans-Tetradec-2-enoyl-CoA + FADH2 (R03990, EC 1.3.99.-). Catalysed by acyl-CoA dehydrogenase: FIV34_04560.
(6) trans-Tetradec-2-enoyl-CoA <=> (S)-3-Hydroxytetradecanoyl-CoA. (S)-3-Hydroxytetradecanoyl-CoA <=> trans-Tetradec-2-enoyl-CoA + H2O (R04740, EC 4.2.1.17). Catalysed by 3-hydroxyacyl-CoA dehydrogenase / enoyl-CoA hydratase / 3-hydroxybutyryl-CoA epimerase: FIV34_08445.
(7) (S)-3-Hydroxytetradecanoyl-CoA <=> 3-Oxotetradecanoyl-CoA. (S)-3-Hydroxytetradecanoyl-CoA + NAD+ <=> 3-Oxotetradecanoyl-CoA + NADH (R04739, EC 1.1.1.35). Catalysed by 3-hydroxyacyl-CoA dehydrogenase / enoyl-CoA hydratase / 3-hydroxybutyryl-CoA epimerase: FIV34_08445; 3-hydroxyacyl-CoA dehydrogenase: FIV34_10410.
(8) 3-Oxotetradecanoyl-CoA <=> Lauroyl-CoA + Acetyl-CoA. Lauroyl-CoA + Acetyl-CoA <=> CoA + 3-Oxotetradecanoyl-CoA (R03858, EC 2.3.1.16). Catalysed by acetyl-CoA acyltransferase: FIV34_10415.
(9) Lauroyl-CoA => 2-trans-Dodecenoyl-CoA. Lauroyl-CoA + FAD <=> 2-trans-Dodecenoyl-CoA + FADH2 (R03857, EC 1.3.99.-). Catalysed by acyl-CoA dehydrogenase: FIV34_04560.
(10) 2-trans-Dodecenoyl-CoA <=> (S)-3-Hydroxydodecanoyl-CoA. (S)-3-Hydroxydodecanoyl-CoA <=> 2-trans-Dodecenoyl-CoA + H2O (R04170, EC 4.2.1.17). Catalysed by 3-hydroxyacyl-CoA dehydrogenase / enoyl-CoA hydratase / 3-hydroxybutyryl-CoA epimerase: FIV34_08445.
(11) (S)-3-Hydroxydodecanoyl-CoA <=> 3-Oxododecanoyl-CoA. (S)-3-Hydroxydodecanoyl-CoA + NAD+ <=> 3-Oxododecanoyl-CoA + NADH + H+ (R04741, EC 1.1.1.35). Catalysed by 3-hydroxyacyl-CoA dehydrogenase / enoyl-CoA hydratase / 3-hydroxybutyryl-CoA epimerase: FIV34_08445; 3-hydroxyacyl-CoA dehydrogenase: FIV34_10410.
(12) 3-Oxododecanoyl-CoA <=> Decanoyl-CoA + Acetyl-CoA. Decanoyl-CoA + Acetyl-CoA <=> CoA + 3-Oxododecanoyl-CoA (R04742, EC 2.3.1.16). Catalysed by acetyl-CoA acyltransferase: FIV34_10415.
(13) Decanoyl-CoA => trans-Dec-2-enoyl-CoA. Decanoyl-CoA + FAD <=> trans-Dec-2-enoyl-CoA + FADH2 (R04754, EC 1.3.99.-). Catalysed by acyl-CoA dehydrogenase: FIV34_04560.
(14) trans-Dec-2-enoyl-CoA <=> (S)-Hydroxydecanoyl-CoA. (S)-Hydroxydecanoyl-CoA <=> trans-Dec-2-enoyl-CoA + H2O (R04744, EC 4.2.1.17). Catalysed by 3-hydroxyacyl-CoA dehydrogenase / enoyl-CoA hydratase / 3-hydroxybutyryl-CoA epimerase: FIV34_08445.
(15) (S)-Hydroxydecanoyl-CoA <=> 3-Oxodecanoyl-CoA. (S)-Hydroxydecanoyl-CoA + NAD+ <=> 3-Oxodecanoyl-CoA + NADH + H+ (R04743, EC 1.1.1.35). Catalysed by 3-hydroxyacyl-CoA dehydrogenase: FIV34_10410.
(16) 3-Oxodecanoyl-CoA <=> Octanoyl-CoA + Acetyl-CoA. Octanoyl-CoA + Acetyl-CoA <=> CoA + 3-Oxodecanoyl-CoA (R03778, EC 2.3.1.16). Catalysed by acetyl-CoA acyltransferase: FIV34_10415.
(17) Octanoyl-CoA => trans-Oct-2-enoyl-CoA. Octanoyl-CoA + FAD <=> trans-Oct-2-enoyl-CoA + FADH2 (R03777, EC 1.3.99.-). Catalysed by acyl-CoA dehydrogenase: FIV34_04560.
(18) trans-Oct-2-enoyl-CoA <=> (S)-3-Hydroxyoctanoyl-CoA. (S)-3-Hydroxyoctanoyl-CoA <=> trans-Oct-2-enoyl-CoA + H2O (R04746, EC 4.2.1.17). Catalysed by 3-hydroxyacyl-CoA dehydrogenase / enoyl-CoA hydratase / 3-hydroxybutyryl-CoA epimerase: FIV34_08445.
(19) (S)-3-Hydroxyoctanoyl-CoA <=> 3-Oxooctanoyl-CoA. (S)-3-Hydroxyoctanoyl-CoA + NAD+ <=> 3-Oxooctanoyl-CoA + NADH + H+ (R04745, EC 1.1.1.35). Catalysed by 3-hydroxyacyl-CoA dehydrogenase / enoyl-CoA hydratase / 3-hydroxybutyryl-CoA epimerase: FIV34_08445; 3-hydroxyacyl-CoA dehydrogenase: FIV34_10410.
(20) 3-Oxooctanoyl-CoA <=> Hexanoyl-CoA + Acetyl-CoA. Hexanoyl-CoA + Acetyl-CoA <=> CoA + 3-Oxooctanoyl-CoA (R04747, EC 2.3.1.16). Catalysed by acetyl-CoA acyltransferase: FIV34_10415.
(21) Hexanoyl-CoA => trans-Hex-2-enoyl-CoA. Hexanoyl-CoA + FAD <=> trans-Hex-2-enoyl-CoA + FADH2 (R04751, EC 1.3.99.-). Catalysed by acyl-CoA dehydrogenase: FIV34_04560.
(22) trans-Hex-2-enoyl-CoA <=> (S)-Hydroxyhexanoyl-CoA. (S)-Hydroxyhexanoyl-CoA <=> trans-Hex-2-enoyl-CoA + H2O (R04749, EC 4.2.1.17). Catalysed by 3-hydroxyacyl-CoA dehydrogenase / enoyl-CoA hydratase / 3-hydroxybutyryl-CoA epimerase: FIV34_08445.
(23) (S)-Hydroxyhexanoyl-CoA <=> 3-Oxohexanoyl-CoA. (S)-Hydroxyhexanoyl-CoA + NAD+ <=> 3-Oxohexanoyl-CoA + NADH + H+ (R04748, EC 1.1.1.35). Catalysed by 3-hydroxyacyl-CoA dehydrogenase / enoyl-CoA hydratase / 3-hydroxybutyryl-CoA epimerase: FIV34_08445; 3-hydroxyacyl-CoA dehydrogenase: FIV34_10410.
(24) 3-Oxohexanoyl-CoA <=> Butanoyl-CoA + Acetyl-CoA. Acetyl-CoA + Butanoyl-CoA <=> CoA + 3-Oxohexanoyl-CoA (R01177, EC 2.3.1.16, 2.3.1.9). Catalysed by acetyl-CoA C-acetyltransferase: FIV34_14840, FIV34_19820; acetyl-CoA acyltransferase: FIV34_10415.
(25) Butanoyl-CoA <=> Crotonoyl-CoA. Butanoyl-CoA + FAD <=> FADH2 + Crotonoyl-CoA (R01175, EC 1.3.99.-). Catalysed by acyl-CoA dehydrogenase: FIV34_04560.
(26) Crotonoyl-CoA <=> (S)-3-Hydroxybutanoyl-CoA. (S)-3-Hydroxybutanoyl-CoA <=> Crotonoyl-CoA + H2O (R03026, EC 4.2.1.17). Catalysed by 3-hydroxyacyl-CoA dehydrogenase / enoyl-CoA hydratase / 3-hydroxybutyryl-CoA epimerase: FIV34_08445.
(27) (S)-3-Hydroxybutanoyl-CoA <=> Acetoacetyl-CoA. (S)-3-Hydroxybutanoyl-CoA + NAD+ <=> Acetoacetyl-CoA + NADH + H+ (R01975, EC 1.1.1.35). Catalysed by 3-hydroxyacyl-CoA dehydrogenase / enoyl-CoA hydratase / 3-hydroxybutyryl-CoA epimerase: FIV34_08445; 3-hydroxyacyl-CoA dehydrogenase: FIV34_10410.
(28) Acetoacetyl-CoA <=> Acetyl-CoA. 2 Acetyl-CoA <=> CoA + Acetoacetyl-CoA (R00238, EC 2.3.1.16, 2.3.1.9). Catalysed by acetyl-CoA C-acetyltransferase: FIV34_14840, FIV34_19820; acetyl-CoA acyltransferase: FIV34_10415.

[Reaction sequence 3 (genes listed for only part of it)]
(1) Acetyl-CoA => Malonyl-CoA. ATP + Acetyl-CoA + HCO3- <=> ADP + Orthophosphate + Malonyl-CoA (R00742, EC 6.4.1.2). Catalysed by acetyl-CoA carboxylase, biotin carboxylase subunit: accC (FIV34_02770); acetyl-CoA carboxylase carboxyl transferase subunit alpha: FIV34_05710; acetyl-CoA carboxylase carboxyl transferase subunit beta: FIV34_07850; acetyl-CoA carboxylase biotin carboxyl carrier protein: FIV34_02775.
(2) Malonyl-CoA => Malonyl-[acyl-carrier protein]. Malonyl-CoA + Acyl-carrier protein <=> CoA + Malonyl-[acyl-carrier protein] (R01626, EC 2.3.1.39). Catalysed by [acyl-carrier-protein] S-malonyltransferase: fabD (FIV34_13510).
(3) From the substrate of step 1: Acetyl-CoA => Acetyl-[acyl-carrier protein]. Reaction R01624. No gene is listed for this step.
(4) Acetyl-[acyl-carrier protein] + Malonyl-[acyl-carrier protein] => Acetoacetyl-[acp]. Reaction R04355 (FIV34_01590, FIV34_14790, FIV34_10120, fabF, FIV34_14785), as in step 1 of reaction sequence 1.

[Further reactions]
- Hexadecanoic acid => Palmitoyl-CoA. ATP + Hexadecanoic acid + CoA <=> AMP + Palmitoyl-CoA + Diphosphate (R01280, EC 6.2.1.3). Catalysed by long-chain-fatty-acid---CoA ligase: FIV34_06950.
- Hexadecanoyl-[acp] => 3-Oxostearoyl-[acp]. Hexadecanoyl-[acp] + Malonyl-[acyl-carrier protein] <=> 3-Oxostearoyl-[acp] + Acyl-carrier protein + CO2 (R07762, EC 2.3.1.179, 2.3.1.41). Catalysed by 3-oxoacyl-[acyl-carrier-protein] synthase I: FIV34_01590, FIV34_14790; 3-oxoacyl-[acyl-carrier-protein] synthase II: FIV34_10120, fabF, FIV34_14785.
- 3-Oxostearoyl-[acp] => (3R)-3-Hydroxyoctadecanoyl-[acyl-carrier protein]. 3-Oxostearoyl-[acp] + NADPH + H+ <=> (3R)-3-Hydroxyoctadecanoyl-[acyl-carrier protein] + NADP+ (R07763, EC 1.1.1.100). Catalysed by 3-oxoacyl-[acyl-carrier protein] reductase: FIV34_00230, FIV34_01720, FIV34_10745, fabG, FIV34_14500, FIV34_19865.
- (3R)-3-Hydroxyoctadecanoyl-[acyl-carrier protein] => (2E)-Octadecenoyl-[acp]. (3R)-3-Hydroxyoctadecanoyl-[acyl-carrier protein] <=> (2E)-Octadecenoyl-[acp] + H2O (R07764, EC 2.3.1.-, 4.2.1.-). Catalysed by 3-hydroxyacyl-[acyl-carrier-protein] dehydratase: FIV34_01560, FIV34_14805, fabZ.
- Links Stearoyl-CoA and Oleoyl-CoA. Stearoyl-CoA + 2 Ferrocytochrome b5 + Oxygen + 2 H+ <=> Oleoyl-CoA + 2 Ferricytochrome b5 + 2 H2O (R02222, EC 1.14.19.1). Catalysed by stearoyl-CoA desaturase (Delta-9 desaturase): FIV34_01890, FIV34_08695.
- Links Stearoyl-CoA and Oleoyl-CoA. Stearoyl-CoA + NADPH + H+ + Oxygen <=> Oleoyl-CoA + NADP+ + 2 H2O (R12048, EC 1.14.19.-). Catalysed by NADPH-dependent stearoyl-CoA 9-desaturase: FIV34_09535; stearoyl-CoA 9-desaturase NADPH oxidoreductase: FIV34_09540.

This pathway is Fatty acid metabolism - Luteibacter pinisoli.
KEGG pathway lpy01212
Class: Pathway map

[Modules complete in this genome]
- beta-Oxidation, acyl-CoA synthesis (M00086)
- Fatty acid biosynthesis, elongation (M00083)
- beta-Oxidation (M00087)
